Carbohydrates and related molecules in Lactobacillus oligofermentans DSM 15707 LMG 22743
Subsystem of EMBL GEMs Lactobacillus oligofermentans DSM 15707 LMG 22743, a genome-scale metabolic model of Lactobacillus oligofermentans DSM 15707 LMG 22743. It holds 9 reactions and 9 genes.
The model file names no subsystems; reactions are grouped by the subsystem or pathway that their identifiers have in BiGG, VMH, KEGG or MetaCyc, so a group may be only a fragment of its pathway.

- L-Arabinose + H+ + Nicotinamide adenine dinucleotide phosphate - reduced <=> Nicotinamide adenine dinucleotide phosphate + L Arabinitol in the cytosol. Arabinose reductase (EC 1.1.1.2, 1.1.1.21), encoded by WP_057889127.1 or WP_057890076.1.
- 2 Glyoxylate + H+ => CO2 + 2 Hydroxy 3 oxopropanoate in the cytosol. Glyoxalate carboligase (EC 4.1.1.47), no gene assigned.
- (R)-Glycerate + Nicotinamide adenine dinucleotide <=> H+ + Nicotinamide adenine dinucleotide - reduced + 2 Hydroxy 3 oxopropanoate in the cytosol. 2 hydroxy 3 oxopropionate reductase  NAD (EC 1.1.1, 1.1.1.60), encoded by WP_057889910.1.
- ATP + D Gluconate => 6-Phospho-D-gluconate + ADP + H+ in the cytosol. Gluconokinase (EC 2.7.1.12), encoded by WP_057889703.1.
- 3 H2O + Alpha L Arabinan => 3 L-Arabinose in the extracellular space. Alpha N arabinofuranosidase, encoded by WP_057889975.1 or WP_057890483.1.
- 2 H2O + Dextrin => 2 D-Glucose in the cytosol. Maltodextrin glucosidase  dextrin, encoded by WP_057890253.1.
- Beta D glucose 6 phosphate <=> Beta D Glucose 1 phosphate in the cytosol. B phosphoglucomutase (EC 5.4.2.6), encoded by WP_057890569.1.
- H2O + Salicin 6-phosphate => D-Glucose 6-phosphate + 2 Hydroxymethyl phenol in the cytosol. Salicin 6 phosphate glucohydrolase (EC 3.2.1.86), encoded by WP_057890250.1.
- Flavin adenine dinucleotide oxidized + D-Sorbitol <=> Flavin adenine dinucleotide reduced + L Sorbose in the cytosol. D sorbitol dehydrogenase (EC 1.1.99.21), no gene assigned.

Genes: WP_057889127.1, WP_057890076.1, WP_057889703.1, WP_057889910.1, WP_057889975.1, WP_057890483.1, WP_057890253.1, WP_057890569.1, WP_057890250.1